ME_matrix_GlcAer_WT (opencobra/cobratoolbox): Reactions with no subsystem (part 242 of 494)
Organism: an organism or community that the file does not name
61636 reactions.

- 8993 H2O + rib_70_elo1_b3803_23_cplx -> 8993 EF-G.GDP + 8993 EF-Tu.GDP + 920 ala1_tRNA + 368 ala2_tRNA + 345 arg1_tRNA + 23 argW_tRNA + 46 argX_tRNA + 414 asn1_tRNA + 713 asp1_tRNA + 23 fmet_tRNA + 437 gln1_tRNA + 437 gln2_tRNA + 506 glu1_tRNA + 207 gly1_tRNA + 46 glyT_tRNA + 23 glyU_tRNA + 17986 H+ + 23 hisR_tRNA + 437 ile1_tRNA + 575 leu1_tRNA + 115 leu2_tRNA + 230 leuU_tRNA + 46 leuZ_tRNA + 460 lys1_tRNA + 138 met1_tRNA + 45080 mg2 + 92 phe1_tRNA + 17986 Phosphate + 207 pro1_tRNA + 69 pro2_tRNA + 23 proM_tRNA + rib_70_elo2_b3803_23_cplx + 115 ser1_tRNA + 46 ser2_tRNA + 69 ser3_tRNA + 69 serT_tRNA + 368 serV_tRNA + 368 thr1_tRNA + 92 thr2_tRNA + 161 thr3_tRNA + 46 thrU_tRNA + 138 trpT_tRNA + 138 tyr1_tRNA + 276 val1_tRNA + 161 val2_tRNA + 46 val3_tRNA. tl_elo_b3803_23_rib2, no gene assigned.
- 3430 EF-G.GTP + 266 EF-Tu.GTP.ala1-tRNA + 98 EF-Tu.GTP.ala2-tRNA + 224 EF-Tu.GTP.arg1-tRNA + 42 EF-Tu.GTP.argX-tRNA + 56 EF-Tu.GTP.asn1-tRNA + 154 EF-Tu.GTP.asp1-tRNA + 56 EF-Tu.GTP.cysT-tRNA + 84 EF-Tu.GTP.gln1-tRNA + 210 EF-Tu.GTP.gln2-tRNA + 238 EF-Tu.GTP.glu1-tRNA + 126 EF-Tu.GTP.gly1-tRNA + 42 EF-Tu.GTP.glyT-tRNA + 42 EF-Tu.GTP.glyU-tRNA + 98 EF-Tu.GTP.hisR-tRNA + 140 EF-Tu.GTP.ile1-tRNA + 14 EF-Tu.GTP.ile2-tRNA + 168 EF-Tu.GTP.leu1-tRNA + 70 EF-Tu.GTP.leu2-tRNA + 98 EF-Tu.GTP.leuU-tRNA + 84 EF-Tu.GTP.leuW-tRNA + 112 EF-Tu.GTP.leuZ-tRNA + 70 EF-Tu.GTP.lys1-tRNA + 42 EF-Tu.GTP.met1-tRNA + 84 EF-Tu.GTP.phe1-tRNA + 70 EF-Tu.GTP.pro1-tRNA + 28 EF-Tu.GTP.pro2-tRNA + 28 EF-Tu.GTP.proL-tRNA + 14 EF-Tu.GTP.proM-tRNA + 28 EF-Tu.GTP.ser2-tRNA + 28 EF-Tu.GTP.ser3-tRNA + 14 EF-Tu.GTP.serT-tRNA + 98 EF-Tu.GTP.serV-tRNA + 84 EF-Tu.GTP.thr1-tRNA + 14 EF-Tu.GTP.thr2-tRNA + 28 EF-Tu.GTP.thr3-tRNA + 14 EF-Tu.GTP.thrU-tRNA + 98 EF-Tu.GTP.trpT-tRNA + 70 EF-Tu.GTP.tyr1-tRNA + 56 EF-Tu.GTP.val1-tRNA + 98 EF-Tu.GTP.val2-tRNA + 42 EF-Tu.GTP.val3-tRNA + 17150 mg2 + rib_ini_b3804_14 -> rib_70_elo1_b3804_14_cplx. tl_elo_b3804_14_rib1, no gene assigned.
- 3416 H2O + rib_70_elo1_b3804_14_cplx -> 3416 EF-G.GDP + 3416 EF-Tu.GDP + 266 ala1_tRNA + 98 ala2_tRNA + 224 arg1_tRNA + 42 argX_tRNA + 56 asn1_tRNA + 154 asp1_tRNA + 56 cysT_tRNA + 14 fmet_tRNA + 84 gln1_tRNA + 196 gln2_tRNA + 238 glu1_tRNA + 126 gly1_tRNA + 42 glyT_tRNA + 42 glyU_tRNA + 6832 H+ + 98 hisR_tRNA + 140 ile1_tRNA + 14 ile2_tRNA + 168 leu1_tRNA + 70 leu2_tRNA + 98 leuU_tRNA + 84 leuW_tRNA + 112 leuZ_tRNA + 70 lys1_tRNA + 42 met1_tRNA + 17150 mg2 + 84 phe1_tRNA + 6832 Phosphate + 70 pro1_tRNA + 28 pro2_tRNA + 28 proL_tRNA + 14 proM_tRNA + rib_70_elo2_b3804_14_cplx + 28 ser2_tRNA + 28 ser3_tRNA + 14 serT_tRNA + 98 serV_tRNA + 84 thr1_tRNA + 14 thr2_tRNA + 28 thr3_tRNA + 14 thrU_tRNA + 98 trpT_tRNA + 70 tyr1_tRNA + 56 val1_tRNA + 98 val2_tRNA + 42 val3_tRNA. tl_elo_b3804_14_rib2, no gene assigned.
- 245 EF-G.GTP + 19 EF-Tu.GTP.ala1-tRNA + 7 EF-Tu.GTP.ala2-tRNA + 16 EF-Tu.GTP.arg1-tRNA + 3 EF-Tu.GTP.argX-tRNA + 4 EF-Tu.GTP.asn1-tRNA + 11 EF-Tu.GTP.asp1-tRNA + 4 EF-Tu.GTP.cysT-tRNA + 6 EF-Tu.GTP.gln1-tRNA + 15 EF-Tu.GTP.gln2-tRNA + 17 EF-Tu.GTP.glu1-tRNA + 9 EF-Tu.GTP.gly1-tRNA + 3 EF-Tu.GTP.glyT-tRNA + 3 EF-Tu.GTP.glyU-tRNA + 7 EF-Tu.GTP.hisR-tRNA + 10 EF-Tu.GTP.ile1-tRNA + EF-Tu.GTP.ile2-tRNA + 12 EF-Tu.GTP.leu1-tRNA + 5 EF-Tu.GTP.leu2-tRNA + 7 EF-Tu.GTP.leuU-tRNA + 6 EF-Tu.GTP.leuW-tRNA + 8 EF-Tu.GTP.leuZ-tRNA + 5 EF-Tu.GTP.lys1-tRNA + 3 EF-Tu.GTP.met1-tRNA + 6 EF-Tu.GTP.phe1-tRNA + 5 EF-Tu.GTP.pro1-tRNA + 2 EF-Tu.GTP.pro2-tRNA + 2 EF-Tu.GTP.proL-tRNA + EF-Tu.GTP.proM-tRNA + 2 EF-Tu.GTP.ser2-tRNA + 2 EF-Tu.GTP.ser3-tRNA + EF-Tu.GTP.serT-tRNA + 7 EF-Tu.GTP.serV-tRNA + 6 EF-Tu.GTP.thr1-tRNA + EF-Tu.GTP.thr2-tRNA + 2 EF-Tu.GTP.thr3-tRNA + EF-Tu.GTP.thrU-tRNA + 7 EF-Tu.GTP.trpT-tRNA + 5 EF-Tu.GTP.tyr1-tRNA + 4 EF-Tu.GTP.val1-tRNA + 7 EF-Tu.GTP.val2-tRNA + 3 EF-Tu.GTP.val3-tRNA + 1225 mg2 + rib_ini_b3804_1 -> rib_70_elo1_b3804_1_cplx. tl_elo_b3804_1_rib1, no gene assigned.
- 244 H2O + rib_70_elo1_b3804_1_cplx -> 244 EF-G.GDP + 244 EF-Tu.GDP + 19 ala1_tRNA + 7 ala2_tRNA + 16 arg1_tRNA + 3 argX_tRNA + 4 asn1_tRNA + 11 asp1_tRNA + 4 cysT_tRNA + fmet_tRNA + 6 gln1_tRNA + 14 gln2_tRNA + 17 glu1_tRNA + 9 gly1_tRNA + 3 glyT_tRNA + 3 glyU_tRNA + 488 H+ + 7 hisR_tRNA + 10 ile1_tRNA + ile2_tRNA + 12 leu1_tRNA + 5 leu2_tRNA + 7 leuU_tRNA + 6 leuW_tRNA + 8 leuZ_tRNA + 5 lys1_tRNA + 3 met1_tRNA + 1225 mg2 + 6 phe1_tRNA + 488 Phosphate + 5 pro1_tRNA + 2 pro2_tRNA + 2 proL_tRNA + proM_tRNA + rib_70_elo2_b3804_1_cplx + 2 ser2_tRNA + 2 ser3_tRNA + serT_tRNA + 7 serV_tRNA + 6 thr1_tRNA + thr2_tRNA + 2 thr3_tRNA + thrU_tRNA + 7 trpT_tRNA + 5 tyr1_tRNA + 4 val1_tRNA + 7 val2_tRNA + 3 val3_tRNA. tl_elo_b3804_1_rib2, no gene assigned.
- 1715 EF-G.GTP + 133 EF-Tu.GTP.ala1-tRNA + 49 EF-Tu.GTP.ala2-tRNA + 112 EF-Tu.GTP.arg1-tRNA + 21 EF-Tu.GTP.argX-tRNA + 28 EF-Tu.GTP.asn1-tRNA + 77 EF-Tu.GTP.asp1-tRNA + 28 EF-Tu.GTP.cysT-tRNA + 42 EF-Tu.GTP.gln1-tRNA + 105 EF-Tu.GTP.gln2-tRNA + 119 EF-Tu.GTP.glu1-tRNA + 63 EF-Tu.GTP.gly1-tRNA + 21 EF-Tu.GTP.glyT-tRNA + 21 EF-Tu.GTP.glyU-tRNA + 49 EF-Tu.GTP.hisR-tRNA + 70 EF-Tu.GTP.ile1-tRNA + 7 EF-Tu.GTP.ile2-tRNA + 84 EF-Tu.GTP.leu1-tRNA + 35 EF-Tu.GTP.leu2-tRNA + 49 EF-Tu.GTP.leuU-tRNA + 42 EF-Tu.GTP.leuW-tRNA + 56 EF-Tu.GTP.leuZ-tRNA + 35 EF-Tu.GTP.lys1-tRNA + 21 EF-Tu.GTP.met1-tRNA + 42 EF-Tu.GTP.phe1-tRNA + 35 EF-Tu.GTP.pro1-tRNA + 14 EF-Tu.GTP.pro2-tRNA + 14 EF-Tu.GTP.proL-tRNA + 7 EF-Tu.GTP.proM-tRNA + 14 EF-Tu.GTP.ser2-tRNA + 14 EF-Tu.GTP.ser3-tRNA + 7 EF-Tu.GTP.serT-tRNA + 49 EF-Tu.GTP.serV-tRNA + 42 EF-Tu.GTP.thr1-tRNA + 7 EF-Tu.GTP.thr2-tRNA + 14 EF-Tu.GTP.thr3-tRNA + 7 EF-Tu.GTP.thrU-tRNA + 49 EF-Tu.GTP.trpT-tRNA + 35 EF-Tu.GTP.tyr1-tRNA + 28 EF-Tu.GTP.val1-tRNA + 49 EF-Tu.GTP.val2-tRNA + 21 EF-Tu.GTP.val3-tRNA + 8575 mg2 + rib_ini_b3804_7 -> rib_70_elo1_b3804_7_cplx. tl_elo_b3804_7_rib1, no gene assigned.
- 1708 H2O + rib_70_elo1_b3804_7_cplx -> 1708 EF-G.GDP + 1708 EF-Tu.GDP + 133 ala1_tRNA + 49 ala2_tRNA + 112 arg1_tRNA + 21 argX_tRNA + 28 asn1_tRNA + 77 asp1_tRNA + 28 cysT_tRNA + 7 fmet_tRNA + 42 gln1_tRNA + 98 gln2_tRNA + 119 glu1_tRNA + 63 gly1_tRNA + 21 glyT_tRNA + 21 glyU_tRNA + 3416 H+ + 49 hisR_tRNA + 70 ile1_tRNA + 7 ile2_tRNA + 84 leu1_tRNA + 35 leu2_tRNA + 49 leuU_tRNA + 42 leuW_tRNA + 56 leuZ_tRNA + 35 lys1_tRNA + 21 met1_tRNA + 8575 mg2 + 42 phe1_tRNA + 3416 Phosphate + 35 pro1_tRNA + 14 pro2_tRNA + 14 proL_tRNA + 7 proM_tRNA + rib_70_elo2_b3804_7_cplx + 14 ser2_tRNA + 14 ser3_tRNA + 7 serT_tRNA + 49 serV_tRNA + 42 thr1_tRNA + 7 thr2_tRNA + 14 thr3_tRNA + 7 thrU_tRNA + 49 trpT_tRNA + 35 tyr1_tRNA + 28 val1_tRNA + 49 val2_tRNA + 21 val3_tRNA. tl_elo_b3804_7_rib2, no gene assigned.
- 5616 EF-G.GTP + 378 EF-Tu.GTP.ala1-tRNA + 234 EF-Tu.GTP.ala2-tRNA + 468 EF-Tu.GTP.arg1-tRNA + 18 EF-Tu.GTP.argU-tRNA + 198 EF-Tu.GTP.asn1-tRNA + 342 EF-Tu.GTP.asp1-tRNA + 72 EF-Tu.GTP.cysT-tRNA + 72 EF-Tu.GTP.gln1-tRNA + 108 EF-Tu.GTP.gln2-tRNA + 432 EF-Tu.GTP.glu1-tRNA + 360 EF-Tu.GTP.gly1-tRNA + 108 EF-Tu.GTP.glyT-tRNA + 36 EF-Tu.GTP.glyU-tRNA + 90 EF-Tu.GTP.hisR-tRNA + 342 EF-Tu.GTP.ile1-tRNA + 360 EF-Tu.GTP.leu1-tRNA + 36 EF-Tu.GTP.leu2-tRNA + 216 EF-Tu.GTP.leuU-tRNA + 36 EF-Tu.GTP.leuW-tRNA + 108 EF-Tu.GTP.leuZ-tRNA + 144 EF-Tu.GTP.lys1-tRNA + 90 EF-Tu.GTP.met1-tRNA + 54 EF-Tu.GTP.phe1-tRNA + 198 EF-Tu.GTP.pro1-tRNA + 18 EF-Tu.GTP.pro2-tRNA + 18 EF-Tu.GTP.proL-tRNA + 54 EF-Tu.GTP.proM-tRNA + 54 EF-Tu.GTP.ser1-tRNA + 18 EF-Tu.GTP.ser2-tRNA + 36 EF-Tu.GTP.ser3-tRNA + 54 EF-Tu.GTP.serT-tRNA + 126 EF-Tu.GTP.serV-tRNA + 36 EF-Tu.GTP.thr1-tRNA + 72 EF-Tu.GTP.thr2-tRNA + 54 EF-Tu.GTP.thr3-tRNA + 18 EF-Tu.GTP.thrU-tRNA + 36 EF-Tu.GTP.trpT-tRNA + 90 EF-Tu.GTP.tyr1-tRNA + 216 EF-Tu.GTP.val1-tRNA + 144 EF-Tu.GTP.val2-tRNA + 72 EF-Tu.GTP.val3-tRNA + 28080 mg2 + rib_ini_b3805_18 -> rib_70_elo1_b3805_18_cplx. tl_elo_b3805_18_rib1, no gene assigned.
- 5598 H2O + rib_70_elo1_b3805_18_cplx -> 5598 EF-G.GDP + 5598 EF-Tu.GDP + 360 ala1_tRNA + 234 ala2_tRNA + 468 arg1_tRNA + 18 argU_tRNA + 198 asn1_tRNA + 342 asp1_tRNA + 72 cysT_tRNA + 18 fmet_tRNA + 72 gln1_tRNA + 108 gln2_tRNA + 432 glu1_tRNA + 360 gly1_tRNA + 108 glyT_tRNA + 36 glyU_tRNA + 11196 H+ + 90 hisR_tRNA + 342 ile1_tRNA + 360 leu1_tRNA + 36 leu2_tRNA + 216 leuU_tRNA + 36 leuW_tRNA + 108 leuZ_tRNA + 144 lys1_tRNA + 90 met1_tRNA + 28080 mg2 + 54 phe1_tRNA + 11196 Phosphate + 198 pro1_tRNA + 18 pro2_tRNA + 18 proL_tRNA + 54 proM_tRNA + rib_70_elo2_b3805_18_cplx + 54 ser1_tRNA + 18 ser2_tRNA + 36 ser3_tRNA + 54 serT_tRNA + 126 serV_tRNA + 36 thr1_tRNA + 72 thr2_tRNA + 54 thr3_tRNA + 18 thrU_tRNA + 36 trpT_tRNA + 90 tyr1_tRNA + 216 val1_tRNA + 144 val2_tRNA + 72 val3_tRNA. tl_elo_b3805_18_rib2, no gene assigned.
- 312 EF-G.GTP + 21 EF-Tu.GTP.ala1-tRNA + 13 EF-Tu.GTP.ala2-tRNA + 26 EF-Tu.GTP.arg1-tRNA + EF-Tu.GTP.argU-tRNA + 11 EF-Tu.GTP.asn1-tRNA + 19 EF-Tu.GTP.asp1-tRNA + 4 EF-Tu.GTP.cysT-tRNA + 4 EF-Tu.GTP.gln1-tRNA + 6 EF-Tu.GTP.gln2-tRNA + 24 EF-Tu.GTP.glu1-tRNA + 20 EF-Tu.GTP.gly1-tRNA + 6 EF-Tu.GTP.glyT-tRNA + 2 EF-Tu.GTP.glyU-tRNA + 5 EF-Tu.GTP.hisR-tRNA + 19 EF-Tu.GTP.ile1-tRNA + 20 EF-Tu.GTP.leu1-tRNA + 2 EF-Tu.GTP.leu2-tRNA + 12 EF-Tu.GTP.leuU-tRNA + 2 EF-Tu.GTP.leuW-tRNA + 6 EF-Tu.GTP.leuZ-tRNA + 8 EF-Tu.GTP.lys1-tRNA + 5 EF-Tu.GTP.met1-tRNA + 3 EF-Tu.GTP.phe1-tRNA + 11 EF-Tu.GTP.pro1-tRNA + EF-Tu.GTP.pro2-tRNA + EF-Tu.GTP.proL-tRNA + 3 EF-Tu.GTP.proM-tRNA + 3 EF-Tu.GTP.ser1-tRNA + EF-Tu.GTP.ser2-tRNA + 2 EF-Tu.GTP.ser3-tRNA + 3 EF-Tu.GTP.serT-tRNA + 7 EF-Tu.GTP.serV-tRNA + 2 EF-Tu.GTP.thr1-tRNA + 4 EF-Tu.GTP.thr2-tRNA + 3 EF-Tu.GTP.thr3-tRNA + EF-Tu.GTP.thrU-tRNA + 2 EF-Tu.GTP.trpT-tRNA + 5 EF-Tu.GTP.tyr1-tRNA + 12 EF-Tu.GTP.val1-tRNA + 8 EF-Tu.GTP.val2-tRNA + 4 EF-Tu.GTP.val3-tRNA + 1560 mg2 + rib_ini_b3805_1 -> rib_70_elo1_b3805_1_cplx. tl_elo_b3805_1_rib1, no gene assigned.
- 311 H2O + rib_70_elo1_b3805_1_cplx -> 311 EF-G.GDP + 311 EF-Tu.GDP + 20 ala1_tRNA + 13 ala2_tRNA + 26 arg1_tRNA + argU_tRNA + 11 asn1_tRNA + 19 asp1_tRNA + 4 cysT_tRNA + fmet_tRNA + 4 gln1_tRNA + 6 gln2_tRNA + 24 glu1_tRNA + 20 gly1_tRNA + 6 glyT_tRNA + 2 glyU_tRNA + 622 H+ + 5 hisR_tRNA + 19 ile1_tRNA + 20 leu1_tRNA + 2 leu2_tRNA + 12 leuU_tRNA + 2 leuW_tRNA + 6 leuZ_tRNA + 8 lys1_tRNA + 5 met1_tRNA + 1560 mg2 + 3 phe1_tRNA + 622 Phosphate + 11 pro1_tRNA + pro2_tRNA + proL_tRNA + 3 proM_tRNA + rib_70_elo2_b3805_1_cplx + 3 ser1_tRNA + ser2_tRNA + 2 ser3_tRNA + 3 serT_tRNA + 7 serV_tRNA + 2 thr1_tRNA + 4 thr2_tRNA + 3 thr3_tRNA + thrU_tRNA + 2 trpT_tRNA + 5 tyr1_tRNA + 12 val1_tRNA + 8 val2_tRNA + 4 val3_tRNA. tl_elo_b3805_1_rib2, no gene assigned.
- 2808 EF-G.GTP + 189 EF-Tu.GTP.ala1-tRNA + 117 EF-Tu.GTP.ala2-tRNA + 234 EF-Tu.GTP.arg1-tRNA + 9 EF-Tu.GTP.argU-tRNA + 99 EF-Tu.GTP.asn1-tRNA + 171 EF-Tu.GTP.asp1-tRNA + 36 EF-Tu.GTP.cysT-tRNA + 36 EF-Tu.GTP.gln1-tRNA + 54 EF-Tu.GTP.gln2-tRNA + 216 EF-Tu.GTP.glu1-tRNA + 180 EF-Tu.GTP.gly1-tRNA + 54 EF-Tu.GTP.glyT-tRNA + 18 EF-Tu.GTP.glyU-tRNA + 45 EF-Tu.GTP.hisR-tRNA + 171 EF-Tu.GTP.ile1-tRNA + 180 EF-Tu.GTP.leu1-tRNA + 18 EF-Tu.GTP.leu2-tRNA + 108 EF-Tu.GTP.leuU-tRNA + 18 EF-Tu.GTP.leuW-tRNA + 54 EF-Tu.GTP.leuZ-tRNA + 72 EF-Tu.GTP.lys1-tRNA + 45 EF-Tu.GTP.met1-tRNA + 27 EF-Tu.GTP.phe1-tRNA + 99 EF-Tu.GTP.pro1-tRNA + 9 EF-Tu.GTP.pro2-tRNA + 9 EF-Tu.GTP.proL-tRNA + 27 EF-Tu.GTP.proM-tRNA + 27 EF-Tu.GTP.ser1-tRNA + 9 EF-Tu.GTP.ser2-tRNA + 18 EF-Tu.GTP.ser3-tRNA + 27 EF-Tu.GTP.serT-tRNA + 63 EF-Tu.GTP.serV-tRNA + 18 EF-Tu.GTP.thr1-tRNA + 36 EF-Tu.GTP.thr2-tRNA + 27 EF-Tu.GTP.thr3-tRNA + 9 EF-Tu.GTP.thrU-tRNA + 18 EF-Tu.GTP.trpT-tRNA + 45 EF-Tu.GTP.tyr1-tRNA + 108 EF-Tu.GTP.val1-tRNA + 72 EF-Tu.GTP.val2-tRNA + 36 EF-Tu.GTP.val3-tRNA + 14040 mg2 + rib_ini_b3805_9 -> rib_70_elo1_b3805_9_cplx. tl_elo_b3805_9_rib1, no gene assigned.
- 2799 H2O + rib_70_elo1_b3805_9_cplx -> 2799 EF-G.GDP + 2799 EF-Tu.GDP + 180 ala1_tRNA + 117 ala2_tRNA + 234 arg1_tRNA + 9 argU_tRNA + 99 asn1_tRNA + 171 asp1_tRNA + 36 cysT_tRNA + 9 fmet_tRNA + 36 gln1_tRNA + 54 gln2_tRNA + 216 glu1_tRNA + 180 gly1_tRNA + 54 glyT_tRNA + 18 glyU_tRNA + 5598 H+ + 45 hisR_tRNA + 171 ile1_tRNA + 180 leu1_tRNA + 18 leu2_tRNA + 108 leuU_tRNA + 18 leuW_tRNA + 54 leuZ_tRNA + 72 lys1_tRNA + 45 met1_tRNA + 14040 mg2 + 27 phe1_tRNA + 5598 Phosphate + 99 pro1_tRNA + 9 pro2_tRNA + 9 proL_tRNA + 27 proM_tRNA + rib_70_elo2_b3805_9_cplx + 27 ser1_tRNA + 9 ser2_tRNA + 18 ser3_tRNA + 27 serT_tRNA + 63 serV_tRNA + 18 thr1_tRNA + 36 thr2_tRNA + 27 thr3_tRNA + 9 thrU_tRNA + 18 trpT_tRNA + 45 tyr1_tRNA + 108 val1_tRNA + 72 val2_tRNA + 36 val3_tRNA. tl_elo_b3805_9_rib2, no gene assigned.
- 847 EF-G.GTP + 31 EF-Tu.GTP.ala1-tRNA + 16 EF-Tu.GTP.ala2-tRNA + 53 EF-Tu.GTP.arg1-tRNA + EF-Tu.GTP.argU-tRNA + 2 EF-Tu.GTP.argX-tRNA + 42 EF-Tu.GTP.asn1-tRNA + 43 EF-Tu.GTP.asp1-tRNA + 15 EF-Tu.GTP.cysT-tRNA + 27 EF-Tu.GTP.gln1-tRNA + 13 EF-Tu.GTP.gln2-tRNA + 60 EF-Tu.GTP.glu1-tRNA + 40 EF-Tu.GTP.gly1-tRNA + EF-Tu.GTP.glyT-tRNA + 6 EF-Tu.GTP.glyU-tRNA + 25 EF-Tu.GTP.hisR-tRNA + 37 EF-Tu.GTP.ile1-tRNA + 2 EF-Tu.GTP.ile2-tRNA + 55 EF-Tu.GTP.leu1-tRNA + 12 EF-Tu.GTP.leu2-tRNA + 24 EF-Tu.GTP.leuU-tRNA + 4 EF-Tu.GTP.leuW-tRNA + 9 EF-Tu.GTP.leuZ-tRNA + 29 EF-Tu.GTP.lys1-tRNA + 15 EF-Tu.GTP.met1-tRNA + 37 EF-Tu.GTP.phe1-tRNA + 24 EF-Tu.GTP.pro1-tRNA + 5 EF-Tu.GTP.pro2-tRNA + 2 EF-Tu.GTP.proL-tRNA + 8 EF-Tu.GTP.proM-tRNA + 8 EF-Tu.GTP.ser1-tRNA + 5 EF-Tu.GTP.ser2-tRNA + 15 EF-Tu.GTP.ser3-tRNA + 6 EF-Tu.GTP.serT-tRNA + 29 EF-Tu.GTP.serV-tRNA + 13 EF-Tu.GTP.thr1-tRNA + 6 EF-Tu.GTP.thr2-tRNA + 9 EF-Tu.GTP.thr3-tRNA + 5 EF-Tu.GTP.thrU-tRNA + 16 EF-Tu.GTP.trpT-tRNA + 40 EF-Tu.GTP.tyr1-tRNA + 38 EF-Tu.GTP.val1-tRNA + 10 EF-Tu.GTP.val2-tRNA + 9 EF-Tu.GTP.val3-tRNA + 4235 mg2 + rib_ini_b3806_1 -> rib_70_elo1_b3806_1_cplx. tl_elo_b3806_1_rib1, no gene assigned.
- 846 H2O + rib_70_elo1_b3806_1_cplx -> 846 EF-G.GDP + 846 EF-Tu.GDP + 31 ala1_tRNA + 16 ala2_tRNA + 53 arg1_tRNA + argU_tRNA + 2 argX_tRNA + 42 asn1_tRNA + 43 asp1_tRNA + 15 cysT_tRNA + fmet_tRNA + 27 gln1_tRNA + 13 gln2_tRNA + 60 glu1_tRNA + 40 gly1_tRNA + glyT_tRNA + 6 glyU_tRNA + 1692 H+ + 25 hisR_tRNA + 37 ile1_tRNA + 2 ile2_tRNA + 55 leu1_tRNA + 12 leu2_tRNA + 24 leuU_tRNA + 4 leuW_tRNA + 9 leuZ_tRNA + 29 lys1_tRNA + 15 met1_tRNA + 4235 mg2 + 37 phe1_tRNA + 1692 Phosphate + 24 pro1_tRNA + 5 pro2_tRNA + 2 proL_tRNA + 8 proM_tRNA + rib_70_elo2_b3806_1_cplx + 8 ser1_tRNA + 5 ser2_tRNA + 14 ser3_tRNA + 6 serT_tRNA + 29 serV_tRNA + 13 thr1_tRNA + 6 thr2_tRNA + 9 thr3_tRNA + 5 thrU_tRNA + 16 trpT_tRNA + 40 tyr1_tRNA + 38 val1_tRNA + 10 val2_tRNA + 9 val3_tRNA. tl_elo_b3806_1_rib2, no gene assigned.
- 20328 EF-G.GTP + 744 EF-Tu.GTP.ala1-tRNA + 384 EF-Tu.GTP.ala2-tRNA + 1272 EF-Tu.GTP.arg1-tRNA + 24 EF-Tu.GTP.argU-tRNA + 48 EF-Tu.GTP.argX-tRNA + 1008 EF-Tu.GTP.asn1-tRNA + 1032 EF-Tu.GTP.asp1-tRNA + 360 EF-Tu.GTP.cysT-tRNA + 648 EF-Tu.GTP.gln1-tRNA + 312 EF-Tu.GTP.gln2-tRNA + 1440 EF-Tu.GTP.glu1-tRNA + 960 EF-Tu.GTP.gly1-tRNA + 24 EF-Tu.GTP.glyT-tRNA + 144 EF-Tu.GTP.glyU-tRNA + 600 EF-Tu.GTP.hisR-tRNA + 888 EF-Tu.GTP.ile1-tRNA + 48 EF-Tu.GTP.ile2-tRNA + 1320 EF-Tu.GTP.leu1-tRNA + 288 EF-Tu.GTP.leu2-tRNA + 576 EF-Tu.GTP.leuU-tRNA + 96 EF-Tu.GTP.leuW-tRNA + 216 EF-Tu.GTP.leuZ-tRNA + 696 EF-Tu.GTP.lys1-tRNA + 360 EF-Tu.GTP.met1-tRNA + 888 EF-Tu.GTP.phe1-tRNA + 576 EF-Tu.GTP.pro1-tRNA + 120 EF-Tu.GTP.pro2-tRNA + 48 EF-Tu.GTP.proL-tRNA + 192 EF-Tu.GTP.proM-tRNA + 192 EF-Tu.GTP.ser1-tRNA + 120 EF-Tu.GTP.ser2-tRNA + 360 EF-Tu.GTP.ser3-tRNA + 144 EF-Tu.GTP.serT-tRNA + 696 EF-Tu.GTP.serV-tRNA + 312 EF-Tu.GTP.thr1-tRNA + 144 EF-Tu.GTP.thr2-tRNA + 216 EF-Tu.GTP.thr3-tRNA + 120 EF-Tu.GTP.thrU-tRNA + 384 EF-Tu.GTP.trpT-tRNA + 960 EF-Tu.GTP.tyr1-tRNA + 912 EF-Tu.GTP.val1-tRNA + 240 EF-Tu.GTP.val2-tRNA + 216 EF-Tu.GTP.val3-tRNA + 101640 mg2 + rib_ini_b3806_24 -> rib_70_elo1_b3806_24_cplx. tl_elo_b3806_24_rib1, no gene assigned.
- 20304 H2O + rib_70_elo1_b3806_24_cplx -> 20304 EF-G.GDP + 20304 EF-Tu.GDP + 744 ala1_tRNA + 384 ala2_tRNA + 1272 arg1_tRNA + 24 argU_tRNA + 48 argX_tRNA + 1008 asn1_tRNA + 1032 asp1_tRNA + 360 cysT_tRNA + 24 fmet_tRNA + 648 gln1_tRNA + 312 gln2_tRNA + 1440 glu1_tRNA + 960 gly1_tRNA + 24 glyT_tRNA + 144 glyU_tRNA + 40608 H+ + 600 hisR_tRNA + 888 ile1_tRNA + 48 ile2_tRNA + 1320 leu1_tRNA + 288 leu2_tRNA + 576 leuU_tRNA + 96 leuW_tRNA + 216 leuZ_tRNA + 696 lys1_tRNA + 360 met1_tRNA + 101640 mg2 + 888 phe1_tRNA + 40608 Phosphate + 576 pro1_tRNA + 120 pro2_tRNA + 48 proL_tRNA + 192 proM_tRNA + rib_70_elo2_b3806_24_cplx + 192 ser1_tRNA + 120 ser2_tRNA + 336 ser3_tRNA + 144 serT_tRNA + 696 serV_tRNA + 312 thr1_tRNA + 144 thr2_tRNA + 216 thr3_tRNA + 120 thrU_tRNA + 384 trpT_tRNA + 960 tyr1_tRNA + 912 val1_tRNA + 240 val2_tRNA + 216 val3_tRNA. tl_elo_b3806_24_rib2, no gene assigned.
- 41503 EF-G.GTP + 1519 EF-Tu.GTP.ala1-tRNA + 784 EF-Tu.GTP.ala2-tRNA + 2597 EF-Tu.GTP.arg1-tRNA + 49 EF-Tu.GTP.argU-tRNA + 98 EF-Tu.GTP.argX-tRNA + 2058 EF-Tu.GTP.asn1-tRNA + 2107 EF-Tu.GTP.asp1-tRNA + 735 EF-Tu.GTP.cysT-tRNA + 1323 EF-Tu.GTP.gln1-tRNA + 637 EF-Tu.GTP.gln2-tRNA + 2940 EF-Tu.GTP.glu1-tRNA + 1960 EF-Tu.GTP.gly1-tRNA + 49 EF-Tu.GTP.glyT-tRNA + 294 EF-Tu.GTP.glyU-tRNA + 1225 EF-Tu.GTP.hisR-tRNA + 1813 EF-Tu.GTP.ile1-tRNA + 98 EF-Tu.GTP.ile2-tRNA + 2695 EF-Tu.GTP.leu1-tRNA + 588 EF-Tu.GTP.leu2-tRNA + 1176 EF-Tu.GTP.leuU-tRNA + 196 EF-Tu.GTP.leuW-tRNA + 441 EF-Tu.GTP.leuZ-tRNA + 1421 EF-Tu.GTP.lys1-tRNA + 735 EF-Tu.GTP.met1-tRNA + 1813 EF-Tu.GTP.phe1-tRNA + 1176 EF-Tu.GTP.pro1-tRNA + 245 EF-Tu.GTP.pro2-tRNA + 98 EF-Tu.GTP.proL-tRNA + 392 EF-Tu.GTP.proM-tRNA + 392 EF-Tu.GTP.ser1-tRNA + 245 EF-Tu.GTP.ser2-tRNA + 735 EF-Tu.GTP.ser3-tRNA + 294 EF-Tu.GTP.serT-tRNA + 1421 EF-Tu.GTP.serV-tRNA + 637 EF-Tu.GTP.thr1-tRNA + 294 EF-Tu.GTP.thr2-tRNA + 441 EF-Tu.GTP.thr3-tRNA + 245 EF-Tu.GTP.thrU-tRNA + 784 EF-Tu.GTP.trpT-tRNA + 1960 EF-Tu.GTP.tyr1-tRNA + 1862 EF-Tu.GTP.val1-tRNA + 490 EF-Tu.GTP.val2-tRNA + 441 EF-Tu.GTP.val3-tRNA + 207515 mg2 + rib_ini_b3806_49 -> rib_70_elo1_b3806_49_cplx. tl_elo_b3806_49_rib1, no gene assigned.
- 41454 H2O + rib_70_elo1_b3806_49_cplx -> 41454 EF-G.GDP + 41454 EF-Tu.GDP + 1519 ala1_tRNA + 784 ala2_tRNA + 2597 arg1_tRNA + 49 argU_tRNA + 98 argX_tRNA + 2058 asn1_tRNA + 2107 asp1_tRNA + 735 cysT_tRNA + 49 fmet_tRNA + 1323 gln1_tRNA + 637 gln2_tRNA + 2940 glu1_tRNA + 1960 gly1_tRNA + 49 glyT_tRNA + 294 glyU_tRNA + 82908 H+ + 1225 hisR_tRNA + 1813 ile1_tRNA + 98 ile2_tRNA + 2695 leu1_tRNA + 588 leu2_tRNA + 1176 leuU_tRNA + 196 leuW_tRNA + 441 leuZ_tRNA + 1421 lys1_tRNA + 735 met1_tRNA + 207515 mg2 + 1813 phe1_tRNA + 82908 Phosphate + 1176 pro1_tRNA + 245 pro2_tRNA + 98 proL_tRNA + 392 proM_tRNA + rib_70_elo2_b3806_49_cplx + 392 ser1_tRNA + 245 ser2_tRNA + 686 ser3_tRNA + 294 serT_tRNA + 1421 serV_tRNA + 637 thr1_tRNA + 294 thr2_tRNA + 441 thr3_tRNA + 245 thrU_tRNA + 784 trpT_tRNA + 1960 tyr1_tRNA + 1862 val1_tRNA + 490 val2_tRNA + 441 val3_tRNA. tl_elo_b3806_49_rib2, no gene assigned.
- 4368 EF-G.GTP + 240 EF-Tu.GTP.ala1-tRNA + 144 EF-Tu.GTP.ala2-tRNA + 304 EF-Tu.GTP.arg1-tRNA + 32 EF-Tu.GTP.argX-tRNA + 176 EF-Tu.GTP.asn1-tRNA + 256 EF-Tu.GTP.asp1-tRNA + 96 EF-Tu.GTP.cysT-tRNA + 112 EF-Tu.GTP.gln1-tRNA + 48 EF-Tu.GTP.gln2-tRNA + 288 EF-Tu.GTP.glu1-tRNA + 272 EF-Tu.GTP.gly1-tRNA + 64 EF-Tu.GTP.glyT-tRNA + 80 EF-Tu.GTP.glyU-tRNA + 144 EF-Tu.GTP.hisR-tRNA + 176 EF-Tu.GTP.ile1-tRNA + 192 EF-Tu.GTP.leu1-tRNA + 16 EF-Tu.GTP.leu2-tRNA + 64 EF-Tu.GTP.leuU-tRNA + 16 EF-Tu.GTP.leuW-tRNA + 48 EF-Tu.GTP.leuZ-tRNA + 112 EF-Tu.GTP.lys1-tRNA + 128 EF-Tu.GTP.met1-tRNA + 224 EF-Tu.GTP.phe1-tRNA + 144 EF-Tu.GTP.pro1-tRNA + 48 EF-Tu.GTP.pro2-tRNA + 32 EF-Tu.GTP.proL-tRNA + 16 EF-Tu.GTP.ser1-tRNA + 32 EF-Tu.GTP.ser3-tRNA + 16 EF-Tu.GTP.serT-tRNA + 64 EF-Tu.GTP.serV-tRNA + 112 EF-Tu.GTP.thr1-tRNA + 16 EF-Tu.GTP.thr2-tRNA + 32 EF-Tu.GTP.thr3-tRNA + 16 EF-Tu.GTP.thrU-tRNA + 16 EF-Tu.GTP.trpT-tRNA + 96 EF-Tu.GTP.tyr1-tRNA + 256 EF-Tu.GTP.val1-tRNA + 144 EF-Tu.GTP.val2-tRNA + 96 EF-Tu.GTP.val3-tRNA + 21840 mg2 + rib_ini_b3809_16 -> rib_70_elo1_b3809_16_cplx. tl_elo_b3809_16_rib1, no gene assigned.
- 4352 H2O + rib_70_elo1_b3809_16_cplx -> 4352 EF-G.GDP + 4352 EF-Tu.GDP + 240 ala1_tRNA + 144 ala2_tRNA + 304 arg1_tRNA + 32 argX_tRNA + 176 asn1_tRNA + 256 asp1_tRNA + 96 cysT_tRNA + 16 fmet_tRNA + 112 gln1_tRNA + 48 gln2_tRNA + 288 glu1_tRNA + 272 gly1_tRNA + 64 glyT_tRNA + 80 glyU_tRNA + 8704 H+ + 144 hisR_tRNA + 176 ile1_tRNA + 192 leu1_tRNA + 16 leu2_tRNA + 64 leuU_tRNA + 48 leuZ_tRNA + 112 lys1_tRNA + 128 met1_tRNA + 21840 mg2 + 224 phe1_tRNA + 8704 Phosphate + 144 pro1_tRNA + 48 pro2_tRNA + 32 proL_tRNA + rib_70_elo2_b3809_16_cplx + 16 ser1_tRNA + 32 ser3_tRNA + 16 serT_tRNA + 64 serV_tRNA + 112 thr1_tRNA + 16 thr2_tRNA + 32 thr3_tRNA + 16 thrU_tRNA + 16 trpT_tRNA + 96 tyr1_tRNA + 256 val1_tRNA + 144 val2_tRNA + 96 val3_tRNA. tl_elo_b3809_16_rib2, no gene assigned.
- 273 EF-G.GTP + 15 EF-Tu.GTP.ala1-tRNA + 9 EF-Tu.GTP.ala2-tRNA + 19 EF-Tu.GTP.arg1-tRNA + 2 EF-Tu.GTP.argX-tRNA + 11 EF-Tu.GTP.asn1-tRNA + 16 EF-Tu.GTP.asp1-tRNA + 6 EF-Tu.GTP.cysT-tRNA + 7 EF-Tu.GTP.gln1-tRNA + 3 EF-Tu.GTP.gln2-tRNA + 18 EF-Tu.GTP.glu1-tRNA + 17 EF-Tu.GTP.gly1-tRNA + 4 EF-Tu.GTP.glyT-tRNA + 5 EF-Tu.GTP.glyU-tRNA + 9 EF-Tu.GTP.hisR-tRNA + 11 EF-Tu.GTP.ile1-tRNA + 12 EF-Tu.GTP.leu1-tRNA + EF-Tu.GTP.leu2-tRNA + 4 EF-Tu.GTP.leuU-tRNA + EF-Tu.GTP.leuW-tRNA + 3 EF-Tu.GTP.leuZ-tRNA + 7 EF-Tu.GTP.lys1-tRNA + 8 EF-Tu.GTP.met1-tRNA + 14 EF-Tu.GTP.phe1-tRNA + 9 EF-Tu.GTP.pro1-tRNA + 3 EF-Tu.GTP.pro2-tRNA + 2 EF-Tu.GTP.proL-tRNA + EF-Tu.GTP.ser1-tRNA + 2 EF-Tu.GTP.ser3-tRNA + EF-Tu.GTP.serT-tRNA + 4 EF-Tu.GTP.serV-tRNA + 7 EF-Tu.GTP.thr1-tRNA + EF-Tu.GTP.thr2-tRNA + 2 EF-Tu.GTP.thr3-tRNA + EF-Tu.GTP.thrU-tRNA + EF-Tu.GTP.trpT-tRNA + 6 EF-Tu.GTP.tyr1-tRNA + 16 EF-Tu.GTP.val1-tRNA + 9 EF-Tu.GTP.val2-tRNA + 6 EF-Tu.GTP.val3-tRNA + 1365 mg2 + rib_ini_b3809_1 -> rib_70_elo1_b3809_1_cplx. tl_elo_b3809_1_rib1, no gene assigned.
- 272 H2O + rib_70_elo1_b3809_1_cplx -> 272 EF-G.GDP + 272 EF-Tu.GDP + 15 ala1_tRNA + 9 ala2_tRNA + 19 arg1_tRNA + 2 argX_tRNA + 11 asn1_tRNA + 16 asp1_tRNA + 6 cysT_tRNA + fmet_tRNA + 7 gln1_tRNA + 3 gln2_tRNA + 18 glu1_tRNA + 17 gly1_tRNA + 4 glyT_tRNA + 5 glyU_tRNA + 544 H+ + 9 hisR_tRNA + 11 ile1_tRNA + 12 leu1_tRNA + leu2_tRNA + 4 leuU_tRNA + 3 leuZ_tRNA + 7 lys1_tRNA + 8 met1_tRNA + 1365 mg2 + 14 phe1_tRNA + 544 Phosphate + 9 pro1_tRNA + 3 pro2_tRNA + 2 proL_tRNA + rib_70_elo2_b3809_1_cplx + ser1_tRNA + 2 ser3_tRNA + serT_tRNA + 4 serV_tRNA + 7 thr1_tRNA + thr2_tRNA + 2 thr3_tRNA + thrU_tRNA + trpT_tRNA + 6 tyr1_tRNA + 16 val1_tRNA + 9 val2_tRNA + 6 val3_tRNA. tl_elo_b3809_1_rib2, no gene assigned.
- 2184 EF-G.GTP + 120 EF-Tu.GTP.ala1-tRNA + 72 EF-Tu.GTP.ala2-tRNA + 152 EF-Tu.GTP.arg1-tRNA + 16 EF-Tu.GTP.argX-tRNA + 88 EF-Tu.GTP.asn1-tRNA + 128 EF-Tu.GTP.asp1-tRNA + 48 EF-Tu.GTP.cysT-tRNA + 56 EF-Tu.GTP.gln1-tRNA + 24 EF-Tu.GTP.gln2-tRNA + 144 EF-Tu.GTP.glu1-tRNA + 136 EF-Tu.GTP.gly1-tRNA + 32 EF-Tu.GTP.glyT-tRNA + 40 EF-Tu.GTP.glyU-tRNA + 72 EF-Tu.GTP.hisR-tRNA + 88 EF-Tu.GTP.ile1-tRNA + 96 EF-Tu.GTP.leu1-tRNA + 8 EF-Tu.GTP.leu2-tRNA + 32 EF-Tu.GTP.leuU-tRNA + 8 EF-Tu.GTP.leuW-tRNA + 24 EF-Tu.GTP.leuZ-tRNA + 56 EF-Tu.GTP.lys1-tRNA + 64 EF-Tu.GTP.met1-tRNA + 112 EF-Tu.GTP.phe1-tRNA + 72 EF-Tu.GTP.pro1-tRNA + 24 EF-Tu.GTP.pro2-tRNA + 16 EF-Tu.GTP.proL-tRNA + 8 EF-Tu.GTP.ser1-tRNA + 16 EF-Tu.GTP.ser3-tRNA + 8 EF-Tu.GTP.serT-tRNA + 32 EF-Tu.GTP.serV-tRNA + 56 EF-Tu.GTP.thr1-tRNA + 8 EF-Tu.GTP.thr2-tRNA + 16 EF-Tu.GTP.thr3-tRNA + 8 EF-Tu.GTP.thrU-tRNA + 8 EF-Tu.GTP.trpT-tRNA + 48 EF-Tu.GTP.tyr1-tRNA + 128 EF-Tu.GTP.val1-tRNA + 72 EF-Tu.GTP.val2-tRNA + 48 EF-Tu.GTP.val3-tRNA + 10920 mg2 + rib_ini_b3809_8 -> rib_70_elo1_b3809_8_cplx. tl_elo_b3809_8_rib1, no gene assigned.
- 2176 H2O + rib_70_elo1_b3809_8_cplx -> 2176 EF-G.GDP + 2176 EF-Tu.GDP + 120 ala1_tRNA + 72 ala2_tRNA + 152 arg1_tRNA + 16 argX_tRNA + 88 asn1_tRNA + 128 asp1_tRNA + 48 cysT_tRNA + 8 fmet_tRNA + 56 gln1_tRNA + 24 gln2_tRNA + 144 glu1_tRNA + 136 gly1_tRNA + 32 glyT_tRNA + 40 glyU_tRNA + 4352 H+ + 72 hisR_tRNA + 88 ile1_tRNA + 96 leu1_tRNA + 8 leu2_tRNA + 32 leuU_tRNA + 24 leuZ_tRNA + 56 lys1_tRNA + 64 met1_tRNA + 10920 mg2 + 112 phe1_tRNA + 4352 Phosphate + 72 pro1_tRNA + 24 pro2_tRNA + 16 proL_tRNA + rib_70_elo2_b3809_8_cplx + 8 ser1_tRNA + 16 ser3_tRNA + 8 serT_tRNA + 32 serV_tRNA + 56 thr1_tRNA + 8 thr2_tRNA + 16 thr3_tRNA + 8 thrU_tRNA + 8 trpT_tRNA + 48 tyr1_tRNA + 128 val1_tRNA + 72 val2_tRNA + 48 val3_tRNA. tl_elo_b3809_8_rib2, no gene assigned.
- 3042 EF-G.GTP + 221 EF-Tu.GTP.ala1-tRNA + 65 EF-Tu.GTP.ala2-tRNA + 260 EF-Tu.GTP.arg1-tRNA + 13 EF-Tu.GTP.argX-tRNA + 91 EF-Tu.GTP.asn1-tRNA + 130 EF-Tu.GTP.asp1-tRNA + 104 EF-Tu.GTP.gln1-tRNA + 52 EF-Tu.GTP.gln2-tRNA + 247 EF-Tu.GTP.glu1-tRNA + 78 EF-Tu.GTP.gly1-tRNA + 52 EF-Tu.GTP.glyT-tRNA + 52 EF-Tu.GTP.glyU-tRNA + 130 EF-Tu.GTP.hisR-tRNA + 91 EF-Tu.GTP.ile1-tRNA + 13 EF-Tu.GTP.ile2-tRNA + 234 EF-Tu.GTP.leu1-tRNA + 65 EF-Tu.GTP.leu2-tRNA + 130 EF-Tu.GTP.leuU-tRNA + 26 EF-Tu.GTP.leuW-tRNA + 39 EF-Tu.GTP.leuZ-tRNA + 39 EF-Tu.GTP.lys1-tRNA + 104 EF-Tu.GTP.met1-tRNA + 91 EF-Tu.GTP.phe1-tRNA + 104 EF-Tu.GTP.pro1-tRNA + 13 EF-Tu.GTP.pro2-tRNA + 26 EF-Tu.GTP.proM-tRNA + 13 EF-Tu.GTP.ser2-tRNA + 52 EF-Tu.GTP.ser3-tRNA + 104 EF-Tu.GTP.serV-tRNA + 39 EF-Tu.GTP.thr1-tRNA + 13 EF-Tu.GTP.thr2-tRNA + 26 EF-Tu.GTP.thr3-tRNA + 13 EF-Tu.GTP.thrU-tRNA + 52 EF-Tu.GTP.trpT-tRNA + 65 EF-Tu.GTP.tyr1-tRNA + 117 EF-Tu.GTP.val1-tRNA + 39 EF-Tu.GTP.val2-tRNA + 39 EF-Tu.GTP.val3-tRNA + 15210 mg2 + rib_ini_b3810_13 -> rib_70_elo1_b3810_13_cplx. tl_elo_b3810_13_rib1, no gene assigned.
- 3029 H2O + rib_70_elo1_b3810_13_cplx -> 3029 EF-G.GDP + 3029 EF-Tu.GDP + 221 ala1_tRNA + 65 ala2_tRNA + 260 arg1_tRNA + 13 argX_tRNA + 91 asn1_tRNA + 130 asp1_tRNA + 13 fmet_tRNA + 104 gln1_tRNA + 52 gln2_tRNA + 247 glu1_tRNA + 78 gly1_tRNA + 52 glyT_tRNA + 52 glyU_tRNA + 6058 H+ + 130 hisR_tRNA + 91 ile1_tRNA + 13 ile2_tRNA + 234 leu1_tRNA + 65 leu2_tRNA + 130 leuU_tRNA + 26 leuW_tRNA + 39 leuZ_tRNA + 39 lys1_tRNA + 104 met1_tRNA + 15210 mg2 + 91 phe1_tRNA + 6058 Phosphate + 104 pro1_tRNA + 13 pro2_tRNA + 26 proM_tRNA + rib_70_elo2_b3810_13_cplx + 13 ser2_tRNA + 52 ser3_tRNA + 104 serV_tRNA + 39 thr1_tRNA + 13 thr2_tRNA + 26 thr3_tRNA + 13 thrU_tRNA + 52 trpT_tRNA + 65 tyr1_tRNA + 104 val1_tRNA + 39 val2_tRNA + 39 val3_tRNA. tl_elo_b3810_13_rib2, no gene assigned.
- 234 EF-G.GTP + 17 EF-Tu.GTP.ala1-tRNA + 5 EF-Tu.GTP.ala2-tRNA + 20 EF-Tu.GTP.arg1-tRNA + EF-Tu.GTP.argX-tRNA + 7 EF-Tu.GTP.asn1-tRNA + 10 EF-Tu.GTP.asp1-tRNA + 8 EF-Tu.GTP.gln1-tRNA + 4 EF-Tu.GTP.gln2-tRNA + 19 EF-Tu.GTP.glu1-tRNA + 6 EF-Tu.GTP.gly1-tRNA + 4 EF-Tu.GTP.glyT-tRNA + 4 EF-Tu.GTP.glyU-tRNA + 10 EF-Tu.GTP.hisR-tRNA + 7 EF-Tu.GTP.ile1-tRNA + EF-Tu.GTP.ile2-tRNA + 18 EF-Tu.GTP.leu1-tRNA + 5 EF-Tu.GTP.leu2-tRNA + 10 EF-Tu.GTP.leuU-tRNA + 2 EF-Tu.GTP.leuW-tRNA + 3 EF-Tu.GTP.leuZ-tRNA + 3 EF-Tu.GTP.lys1-tRNA + 8 EF-Tu.GTP.met1-tRNA + 7 EF-Tu.GTP.phe1-tRNA + 8 EF-Tu.GTP.pro1-tRNA + EF-Tu.GTP.pro2-tRNA + 2 EF-Tu.GTP.proM-tRNA + EF-Tu.GTP.ser2-tRNA + 4 EF-Tu.GTP.ser3-tRNA + 8 EF-Tu.GTP.serV-tRNA + 3 EF-Tu.GTP.thr1-tRNA + EF-Tu.GTP.thr2-tRNA + 2 EF-Tu.GTP.thr3-tRNA + EF-Tu.GTP.thrU-tRNA + 4 EF-Tu.GTP.trpT-tRNA + 5 EF-Tu.GTP.tyr1-tRNA + 9 EF-Tu.GTP.val1-tRNA + 3 EF-Tu.GTP.val2-tRNA + 3 EF-Tu.GTP.val3-tRNA + 1170 mg2 + rib_ini_b3810_1 -> rib_70_elo1_b3810_1_cplx. tl_elo_b3810_1_rib1, no gene assigned.
- 233 H2O + rib_70_elo1_b3810_1_cplx -> 233 EF-G.GDP + 233 EF-Tu.GDP + 17 ala1_tRNA + 5 ala2_tRNA + 20 arg1_tRNA + argX_tRNA + 7 asn1_tRNA + 10 asp1_tRNA + fmet_tRNA + 8 gln1_tRNA + 4 gln2_tRNA + 19 glu1_tRNA + 6 gly1_tRNA + 4 glyT_tRNA + 4 glyU_tRNA + 466 H+ + 10 hisR_tRNA + 7 ile1_tRNA + ile2_tRNA + 18 leu1_tRNA + 5 leu2_tRNA + 10 leuU_tRNA + 2 leuW_tRNA + 3 leuZ_tRNA + 3 lys1_tRNA + 8 met1_tRNA + 1170 mg2 + 7 phe1_tRNA + 466 Phosphate + 8 pro1_tRNA + pro2_tRNA + 2 proM_tRNA + rib_70_elo2_b3810_1_cplx + ser2_tRNA + 4 ser3_tRNA + 8 serV_tRNA + 3 thr1_tRNA + thr2_tRNA + 2 thr3_tRNA + thrU_tRNA + 4 trpT_tRNA + 5 tyr1_tRNA + 8 val1_tRNA + 3 val2_tRNA + 3 val3_tRNA. tl_elo_b3810_1_rib2, no gene assigned.
- 1404 EF-G.GTP + 102 EF-Tu.GTP.ala1-tRNA + 30 EF-Tu.GTP.ala2-tRNA + 120 EF-Tu.GTP.arg1-tRNA + 6 EF-Tu.GTP.argX-tRNA + 42 EF-Tu.GTP.asn1-tRNA + 60 EF-Tu.GTP.asp1-tRNA + 48 EF-Tu.GTP.gln1-tRNA + 24 EF-Tu.GTP.gln2-tRNA + 114 EF-Tu.GTP.glu1-tRNA + 36 EF-Tu.GTP.gly1-tRNA + 24 EF-Tu.GTP.glyT-tRNA + 24 EF-Tu.GTP.glyU-tRNA + 60 EF-Tu.GTP.hisR-tRNA + 42 EF-Tu.GTP.ile1-tRNA + 6 EF-Tu.GTP.ile2-tRNA + 108 EF-Tu.GTP.leu1-tRNA + 30 EF-Tu.GTP.leu2-tRNA + 60 EF-Tu.GTP.leuU-tRNA + 12 EF-Tu.GTP.leuW-tRNA + 18 EF-Tu.GTP.leuZ-tRNA + 18 EF-Tu.GTP.lys1-tRNA + 48 EF-Tu.GTP.met1-tRNA + 42 EF-Tu.GTP.phe1-tRNA + 48 EF-Tu.GTP.pro1-tRNA + 6 EF-Tu.GTP.pro2-tRNA + 12 EF-Tu.GTP.proM-tRNA + 6 EF-Tu.GTP.ser2-tRNA + 24 EF-Tu.GTP.ser3-tRNA + 48 EF-Tu.GTP.serV-tRNA + 18 EF-Tu.GTP.thr1-tRNA + 6 EF-Tu.GTP.thr2-tRNA + 12 EF-Tu.GTP.thr3-tRNA + 6 EF-Tu.GTP.thrU-tRNA + 24 EF-Tu.GTP.trpT-tRNA + 30 EF-Tu.GTP.tyr1-tRNA + 54 EF-Tu.GTP.val1-tRNA + 18 EF-Tu.GTP.val2-tRNA + 18 EF-Tu.GTP.val3-tRNA + 7020 mg2 + rib_ini_b3810_6 -> rib_70_elo1_b3810_6_cplx. tl_elo_b3810_6_rib1, no gene assigned.
- 1398 H2O + rib_70_elo1_b3810_6_cplx -> 1398 EF-G.GDP + 1398 EF-Tu.GDP + 102 ala1_tRNA + 30 ala2_tRNA + 120 arg1_tRNA + 6 argX_tRNA + 42 asn1_tRNA + 60 asp1_tRNA + 6 fmet_tRNA + 48 gln1_tRNA + 24 gln2_tRNA + 114 glu1_tRNA + 36 gly1_tRNA + 24 glyT_tRNA + 24 glyU_tRNA + 2796 H+ + 60 hisR_tRNA + 42 ile1_tRNA + 6 ile2_tRNA + 108 leu1_tRNA + 30 leu2_tRNA + 60 leuU_tRNA + 12 leuW_tRNA + 18 leuZ_tRNA + 18 lys1_tRNA + 48 met1_tRNA + 7020 mg2 + 42 phe1_tRNA + 2796 Phosphate + 48 pro1_tRNA + 6 pro2_tRNA + 12 proM_tRNA + rib_70_elo2_b3810_6_cplx + 6 ser2_tRNA + 24 ser3_tRNA + 48 serV_tRNA + 18 thr1_tRNA + 6 thr2_tRNA + 12 thr3_tRNA + 6 thrU_tRNA + 24 trpT_tRNA + 30 tyr1_tRNA + 48 val1_tRNA + 18 val2_tRNA + 18 val3_tRNA. tl_elo_b3810_6_rib2, no gene assigned.
- 5049 EF-G.GTP + 323 EF-Tu.GTP.ala1-tRNA + 102 EF-Tu.GTP.ala2-tRNA + 391 EF-Tu.GTP.arg1-tRNA + 51 EF-Tu.GTP.argX-tRNA + 238 EF-Tu.GTP.asn1-tRNA + 340 EF-Tu.GTP.asp1-tRNA + 17 EF-Tu.GTP.cysT-tRNA + 119 EF-Tu.GTP.gln1-tRNA + 85 EF-Tu.GTP.gln2-tRNA + 255 EF-Tu.GTP.glu1-tRNA + 221 EF-Tu.GTP.gly1-tRNA + 17 EF-Tu.GTP.glyT-tRNA + 85 EF-Tu.GTP.glyU-tRNA + 221 EF-Tu.GTP.hisR-tRNA + 170 EF-Tu.GTP.ile1-tRNA + 34 EF-Tu.GTP.ile2-tRNA + 374 EF-Tu.GTP.leu1-tRNA + 17 EF-Tu.GTP.leu2-tRNA + 238 EF-Tu.GTP.leuU-tRNA + 34 EF-Tu.GTP.leuW-tRNA + 51 EF-Tu.GTP.leuZ-tRNA + 255 EF-Tu.GTP.lys1-tRNA + 102 EF-Tu.GTP.met1-tRNA + 153 EF-Tu.GTP.phe1-tRNA + 119 EF-Tu.GTP.pro1-tRNA + 17 EF-Tu.GTP.proL-tRNA + 17 EF-Tu.GTP.proM-tRNA + 34 EF-Tu.GTP.ser1-tRNA + 51 EF-Tu.GTP.ser2-tRNA + 85 EF-Tu.GTP.ser3-tRNA + 187 EF-Tu.GTP.serV-tRNA + 68 EF-Tu.GTP.thr1-tRNA + 17 EF-Tu.GTP.thr2-tRNA + 51 EF-Tu.GTP.thr3-tRNA + 102 EF-Tu.GTP.trpT-tRNA + 102 EF-Tu.GTP.tyr1-tRNA + 221 EF-Tu.GTP.val1-tRNA + 34 EF-Tu.GTP.val2-tRNA + 51 EF-Tu.GTP.val3-tRNA + 25245 mg2 + rib_ini_b3811_17 -> rib_70_elo1_b3811_17_cplx. tl_elo_b3811_17_rib1, no gene assigned.
- 5032 H2O + rib_70_elo1_b3811_17_cplx -> 5032 EF-G.GDP + 5032 EF-Tu.GDP + 323 ala1_tRNA + 102 ala2_tRNA + 391 arg1_tRNA + 51 argX_tRNA + 238 asn1_tRNA + 340 asp1_tRNA + 17 cysT_tRNA + 17 fmet_tRNA + 119 gln1_tRNA + 85 gln2_tRNA + 255 glu1_tRNA + 221 gly1_tRNA + 17 glyT_tRNA + 85 glyU_tRNA + 10064 H+ + 221 hisR_tRNA + 170 ile1_tRNA + 34 ile2_tRNA + 374 leu1_tRNA + 17 leu2_tRNA + 238 leuU_tRNA + 34 leuW_tRNA + 51 leuZ_tRNA + 238 lys1_tRNA + 102 met1_tRNA + 25245 mg2 + 153 phe1_tRNA + 10064 Phosphate + 119 pro1_tRNA + 17 proL_tRNA + 17 proM_tRNA + rib_70_elo2_b3811_17_cplx + 34 ser1_tRNA + 51 ser2_tRNA + 85 ser3_tRNA + 187 serV_tRNA + 68 thr1_tRNA + 17 thr2_tRNA + 51 thr3_tRNA + 102 trpT_tRNA + 102 tyr1_tRNA + 221 val1_tRNA + 34 val2_tRNA + 51 val3_tRNA. tl_elo_b3811_17_rib2, no gene assigned.
- 297 EF-G.GTP + 19 EF-Tu.GTP.ala1-tRNA + 6 EF-Tu.GTP.ala2-tRNA + 23 EF-Tu.GTP.arg1-tRNA + 3 EF-Tu.GTP.argX-tRNA + 14 EF-Tu.GTP.asn1-tRNA + 20 EF-Tu.GTP.asp1-tRNA + EF-Tu.GTP.cysT-tRNA + 7 EF-Tu.GTP.gln1-tRNA + 5 EF-Tu.GTP.gln2-tRNA + 15 EF-Tu.GTP.glu1-tRNA + 13 EF-Tu.GTP.gly1-tRNA + EF-Tu.GTP.glyT-tRNA + 5 EF-Tu.GTP.glyU-tRNA + 13 EF-Tu.GTP.hisR-tRNA + 10 EF-Tu.GTP.ile1-tRNA + 2 EF-Tu.GTP.ile2-tRNA + 22 EF-Tu.GTP.leu1-tRNA + EF-Tu.GTP.leu2-tRNA + 14 EF-Tu.GTP.leuU-tRNA + 2 EF-Tu.GTP.leuW-tRNA + 3 EF-Tu.GTP.leuZ-tRNA + 15 EF-Tu.GTP.lys1-tRNA + 6 EF-Tu.GTP.met1-tRNA + 9 EF-Tu.GTP.phe1-tRNA + 7 EF-Tu.GTP.pro1-tRNA + EF-Tu.GTP.proL-tRNA + EF-Tu.GTP.proM-tRNA + 2 EF-Tu.GTP.ser1-tRNA + 3 EF-Tu.GTP.ser2-tRNA + 5 EF-Tu.GTP.ser3-tRNA + 11 EF-Tu.GTP.serV-tRNA + 4 EF-Tu.GTP.thr1-tRNA + EF-Tu.GTP.thr2-tRNA + 3 EF-Tu.GTP.thr3-tRNA + 6 EF-Tu.GTP.trpT-tRNA + 6 EF-Tu.GTP.tyr1-tRNA + 13 EF-Tu.GTP.val1-tRNA + 2 EF-Tu.GTP.val2-tRNA + 3 EF-Tu.GTP.val3-tRNA + 1485 mg2 + rib_ini_b3811_1 -> rib_70_elo1_b3811_1_cplx. tl_elo_b3811_1_rib1, no gene assigned.
- 296 H2O + rib_70_elo1_b3811_1_cplx -> 296 EF-G.GDP + 296 EF-Tu.GDP + 19 ala1_tRNA + 6 ala2_tRNA + 23 arg1_tRNA + 3 argX_tRNA + 14 asn1_tRNA + 20 asp1_tRNA + cysT_tRNA + fmet_tRNA + 7 gln1_tRNA + 5 gln2_tRNA + 15 glu1_tRNA + 13 gly1_tRNA + glyT_tRNA + 5 glyU_tRNA + 592 H+ + 13 hisR_tRNA + 10 ile1_tRNA + 2 ile2_tRNA + 22 leu1_tRNA + leu2_tRNA + 14 leuU_tRNA + 2 leuW_tRNA + 3 leuZ_tRNA + 14 lys1_tRNA + 6 met1_tRNA + 1485 mg2 + 9 phe1_tRNA + 592 Phosphate + 7 pro1_tRNA + proL_tRNA + proM_tRNA + rib_70_elo2_b3811_1_cplx + 2 ser1_tRNA + 3 ser2_tRNA + 5 ser3_tRNA + 11 serV_tRNA + 4 thr1_tRNA + thr2_tRNA + 3 thr3_tRNA + 6 trpT_tRNA + 6 tyr1_tRNA + 13 val1_tRNA + 2 val2_tRNA + 3 val3_tRNA. tl_elo_b3811_1_rib2, no gene assigned.
- 2376 EF-G.GTP + 152 EF-Tu.GTP.ala1-tRNA + 48 EF-Tu.GTP.ala2-tRNA + 184 EF-Tu.GTP.arg1-tRNA + 24 EF-Tu.GTP.argX-tRNA + 112 EF-Tu.GTP.asn1-tRNA + 160 EF-Tu.GTP.asp1-tRNA + 8 EF-Tu.GTP.cysT-tRNA + 56 EF-Tu.GTP.gln1-tRNA + 40 EF-Tu.GTP.gln2-tRNA + 120 EF-Tu.GTP.glu1-tRNA + 104 EF-Tu.GTP.gly1-tRNA + 8 EF-Tu.GTP.glyT-tRNA + 40 EF-Tu.GTP.glyU-tRNA + 104 EF-Tu.GTP.hisR-tRNA + 80 EF-Tu.GTP.ile1-tRNA + 16 EF-Tu.GTP.ile2-tRNA + 176 EF-Tu.GTP.leu1-tRNA + 8 EF-Tu.GTP.leu2-tRNA + 112 EF-Tu.GTP.leuU-tRNA + 16 EF-Tu.GTP.leuW-tRNA + 24 EF-Tu.GTP.leuZ-tRNA + 120 EF-Tu.GTP.lys1-tRNA + 48 EF-Tu.GTP.met1-tRNA + 72 EF-Tu.GTP.phe1-tRNA + 56 EF-Tu.GTP.pro1-tRNA + 8 EF-Tu.GTP.proL-tRNA + 8 EF-Tu.GTP.proM-tRNA + 16 EF-Tu.GTP.ser1-tRNA + 24 EF-Tu.GTP.ser2-tRNA + 40 EF-Tu.GTP.ser3-tRNA + 88 EF-Tu.GTP.serV-tRNA + 32 EF-Tu.GTP.thr1-tRNA + 8 EF-Tu.GTP.thr2-tRNA + 24 EF-Tu.GTP.thr3-tRNA + 48 EF-Tu.GTP.trpT-tRNA + 48 EF-Tu.GTP.tyr1-tRNA + 104 EF-Tu.GTP.val1-tRNA + 16 EF-Tu.GTP.val2-tRNA + 24 EF-Tu.GTP.val3-tRNA + 11880 mg2 + rib_ini_b3811_8 -> rib_70_elo1_b3811_8_cplx. tl_elo_b3811_8_rib1, no gene assigned.
- 2368 H2O + rib_70_elo1_b3811_8_cplx -> 2368 EF-G.GDP + 2368 EF-Tu.GDP + 152 ala1_tRNA + 48 ala2_tRNA + 184 arg1_tRNA + 24 argX_tRNA + 112 asn1_tRNA + 160 asp1_tRNA + 8 cysT_tRNA + 8 fmet_tRNA + 56 gln1_tRNA + 40 gln2_tRNA + 120 glu1_tRNA + 104 gly1_tRNA + 8 glyT_tRNA + 40 glyU_tRNA + 4736 H+ + 104 hisR_tRNA + 80 ile1_tRNA + 16 ile2_tRNA + 176 leu1_tRNA + 8 leu2_tRNA + 112 leuU_tRNA + 16 leuW_tRNA + 24 leuZ_tRNA + 112 lys1_tRNA + 48 met1_tRNA + 11880 mg2 + 72 phe1_tRNA + 4736 Phosphate + 56 pro1_tRNA + 8 proL_tRNA + 8 proM_tRNA + rib_70_elo2_b3811_8_cplx + 16 ser1_tRNA + 24 ser2_tRNA + 40 ser3_tRNA + 88 serV_tRNA + 32 thr1_tRNA + 8 thr2_tRNA + 24 thr3_tRNA + 48 trpT_tRNA + 48 tyr1_tRNA + 104 val1_tRNA + 16 val2_tRNA + 24 val3_tRNA. tl_elo_b3811_8_rib2, no gene assigned.
- 3318 EF-G.GTP + 252 EF-Tu.GTP.ala1-tRNA + 70 EF-Tu.GTP.ala2-tRNA + 238 EF-Tu.GTP.arg1-tRNA + 14 EF-Tu.GTP.argU-tRNA + 42 EF-Tu.GTP.argX-tRNA + 112 EF-Tu.GTP.asn1-tRNA + 224 EF-Tu.GTP.asp1-tRNA + 14 EF-Tu.GTP.cysT-tRNA + 84 EF-Tu.GTP.gln1-tRNA + 70 EF-Tu.GTP.gln2-tRNA + 210 EF-Tu.GTP.glu1-tRNA + 98 EF-Tu.GTP.gly1-tRNA + 14 EF-Tu.GTP.glyT-tRNA + 84 EF-Tu.GTP.glyU-tRNA + 98 EF-Tu.GTP.hisR-tRNA + 168 EF-Tu.GTP.ile1-tRNA + 14 EF-Tu.GTP.ile2-tRNA + 196 EF-Tu.GTP.leu1-tRNA + 70 EF-Tu.GTP.leu2-tRNA + 84 EF-Tu.GTP.leuU-tRNA + 42 EF-Tu.GTP.leuZ-tRNA + 84 EF-Tu.GTP.lys1-tRNA + 70 EF-Tu.GTP.met1-tRNA + 154 EF-Tu.GTP.phe1-tRNA + 140 EF-Tu.GTP.pro1-tRNA + 14 EF-Tu.GTP.pro2-tRNA + 14 EF-Tu.GTP.proL-tRNA + 14 EF-Tu.GTP.ser1-tRNA + 14 EF-Tu.GTP.ser2-tRNA + 42 EF-Tu.GTP.ser3-tRNA + 14 EF-Tu.GTP.serT-tRNA + 98 EF-Tu.GTP.serV-tRNA + 126 EF-Tu.GTP.thr1-tRNA + 28 EF-Tu.GTP.thr2-tRNA + 14 EF-Tu.GTP.thr3-tRNA + 70 EF-Tu.GTP.trpT-tRNA + 84 EF-Tu.GTP.tyr1-tRNA + 112 EF-Tu.GTP.val1-tRNA + 14 EF-Tu.GTP.val2-tRNA + 14 EF-Tu.GTP.val3-tRNA + 16590 mg2 + rib_ini_b3812_14 -> rib_70_elo1_b3812_14_cplx. tl_elo_b3812_14_rib1, no gene assigned.
- 3304 H2O + rib_70_elo1_b3812_14_cplx -> 3304 EF-G.GDP + 3304 EF-Tu.GDP + 252 ala1_tRNA + 70 ala2_tRNA + 238 arg1_tRNA + 14 argU_tRNA + 42 argX_tRNA + 112 asn1_tRNA + 224 asp1_tRNA + 14 cysT_tRNA + 14 fmet_tRNA + 84 gln1_tRNA + 70 gln2_tRNA + 210 glu1_tRNA + 98 gly1_tRNA + 14 glyT_tRNA + 84 glyU_tRNA + 6608 H+ + 98 hisR_tRNA + 168 ile1_tRNA + 196 leu1_tRNA + 70 leu2_tRNA + 84 leuU_tRNA + 42 leuZ_tRNA + 84 lys1_tRNA + 70 met1_tRNA + 16590 mg2 + 154 phe1_tRNA + 6608 Phosphate + 140 pro1_tRNA + 14 pro2_tRNA + 14 proL_tRNA + rib_70_elo2_b3812_14_cplx + 14 ser1_tRNA + 14 ser2_tRNA + 42 ser3_tRNA + 14 serT_tRNA + 98 serV_tRNA + 126 thr1_tRNA + 28 thr2_tRNA + 14 thr3_tRNA + 70 trpT_tRNA + 84 tyr1_tRNA + 112 val1_tRNA + 14 val2_tRNA + 14 val3_tRNA. tl_elo_b3812_14_rib2, no gene assigned.